Inorganic Ion Transport and Metabolism in Achromobacter xylosoxidans
Subsystem of Achromobacter xylosoxidans GCA_001299015.1 (cristalzucsd/Achromobacter_xylosoxidans), a genome-scale metabolic model of Achromobacter xylosoxidans. It holds 78 reactions and 53 genes.
The model file names no subsystems; reactions are grouped by the subsystem or pathway that their identifiers have in BiGG, VMH, KEGG or MetaCyc, so a group may be only a fragment of its pathway.

- 2 O2 + Hydrogen sulfide => 2 H+ + Sulfate in the cytoplasm. Hydrogen sulfide oxidation, no gene assigned. MetaNetX MNXR100493.
- O2 [periplasm] <=> O2 [cytoplasm]. O2 transport via diffusion (periplasm), spontaneous (no gene). MetaNetX MNXR102090.
- H+ [periplasm] + Enterochelin [periplasm] => H+ [cytoplasm] + Enterochelin [extracellular]. Enterochelin transport (secretion periplasm), encoded by G_CUJ66201__46__1 [CUJ66201.1]. MetaNetX MNXR99548.
- Iron (Fe3+) + Enterochelin => Fe-enterobactin in the extracellular. Enterobactin Fe(III) binding (spontaneous), spontaneous (no gene). MetaNetX MNXR99547.
- Hydrogen cyanide + Thiosulfate => Thiocyanate + H+ + Sulfite in the periplasm. Cyanide sulfurtransferase (periplasmic) (EC 2.8.1.1), encoded by G_CUI67250__46__1 [CUI67250.1] or G_CUI46719__46__1 [CUI46719.1]. Rhea 16883, 16884; KEGG R01931; MetaNetX MNXR138187.
- Nitric oxide [periplasm] <=> Nitric oxide [cytoplasm]. NO transport (diffusion), spontaneous (no gene). MetaNetX MNXR101998.
- Nitrous oxide [periplasm] <=> Nitrous oxide [cytoplasm]. Nitrious oxide transport (diffusion), spontaneous (no gene). MetaNetX MNXR101797.
- Ferrichrome minus Fe(III) + Iron (Fe3+) => Ferrichrome in the extracellular. Ferrichrome Fe(III)-loading reaction (spontaneous), spontaneous (no gene). MetaNetX MNXR99536.
- Aerobactin minus Fe3 + Iron (Fe3+) => Aerobactin in the extracellular. Aerobactin Fe-loading reaction (spontaneous), spontaneous (no gene). MetaNetX MNXR95928.
- Iron (Fe3+) + Ferroxamine minus Fe(3) => Generic ferrioxamine-Fe-III in the extracellular. Ferroxamine Fe3-loading reaction (spontaneous), spontaneous (no gene). MetaNetX MNXR143101.
- Iron (Fe3+) + Fe(III)hydoxamate, unloaded => Fe(III)hydroxamate in the extracellular. Fe(III) hydroxamate Fe-loading reaction (spontaneaous), spontaneous (no gene). MetaNetX MNXR99520.
- Coprogen unloaded (no Fe(III)) + Iron (Fe3+) => Coprogen in the extracellular. Coprogen Fe-loading reaction (spontaneaous), spontaneous (no gene). MetaNetX MNXR96874.
- 2 H+ [periplasm] + Sodium [cytoplasm] => 2 H+ [cytoplasm] + Sodium [periplasm]. Sodium proton antiporter (H:NA is 2) (periplasm), encoded by G_CUI95914__46__1 [CUI95914.1]. Rhea 29252, 29251; MetaNetX MNXR101915.
- Ammonium [periplasm] <=> Ammonium [cytoplasm]. Ammonia reversible transport (periplasm), encoded by G_CUJ11721__46__1 [CUJ11721.1]. Rhea 28749, 28748; MetaNetX MNXR101950.
- Nitrate [periplasm] + Nitrite [cytoplasm] => Nitrite [periplasm] + Nitrate [cytoplasm]. Nitrate transport in via nitrite antiport (periplasm), encoded by G_CUI44974__46__1 [CUI44974.1] or G_CUI45005__46__1 [CUI45005.1]. Rhea 28746, 28743; MetaNetX MNXR101995.
- ATP [cytoplasm] + H2O [cytoplasm] + Phosphate [periplasm] => H+ [cytoplasm] + ADP [cytoplasm] + 2 Phosphate [cytoplasm]. Phosphate transport via ABC system (uptake, periplasm) (EC 3.6.3.27), encoded by G_CUJ27700__46__1 [CUJ27700.1] and G_CUJ27748__46__1 [CUJ27748.1] and G_CUJ27723__46__1 [CUJ27723.1] and G_CUJ27670__46__1 [CUJ27670.1]. Rhea 24441, 24442; MetaNetX MNXR102870.
- ATP [cytoplasm] + Tungstate [periplasm] + H2O [cytoplasm] => H+ [cytoplasm] + ADP [cytoplasm] + Phosphate [cytoplasm] + Tungstate [cytoplasm]. Tungstate transport via ABC system (periplasm) (EC 3.6.3.55), encoded by G_CUJ23821__46__1 [CUJ23821.1] and G_CUJ23795__46__1 [CUJ23795.1] and G_CUJ23770__46__1 [CUJ23770.1]. Rhea 35030, 35028; MetaNetX MNXR104978.
- ATP [cytoplasm] + Molybdate [periplasm] + H2O [cytoplasm] => H+ [cytoplasm] + ADP [cytoplasm] + Phosphate [cytoplasm] + Molybdate [cytoplasm]. Molybdate transport via ABC system (periplasm) (EC 3.6.3.29), encoded by G_CUJ23821__46__1 [CUJ23821.1] and G_CUJ23795__46__1 [CUJ23795.1] and G_CUJ23770__46__1 [CUJ23770.1]. Rhea 22020, 22023; MetaNetX MNXR101689.
- ATP [cytoplasm] + Magnesium [periplasm] + H2O [cytoplasm] => H+ [cytoplasm] + Magnesium [cytoplasm] + ADP [cytoplasm] + Phosphate [cytoplasm]. Magnesium (Mg+2) ABC transporter (ubtake, periplasm) (EC 3.6.3.2), encoded by G_CUJ67075__46__1 [CUJ67075.1]. Rhea 10261, 10262; MetaNetX MNXR101505.
- 2 H+ [cytoplasm] + Magnesium [periplasm] <=> 2 H+ [periplasm] + Magnesium [cytoplasm]. Magnesium (Mg+2) transport in/out via proton antiport (periplasm), no gene assigned. MetaNetX MNXR101508.
- Sulfur dioxide [periplasm] <=> Sulfur dioxide [cytoplasm]. SO2 transport via diffusion (periplasm), spontaneous (no gene). MetaNetX MNXR104456.
- H+ [periplasm] + Sulfate [periplasm] => H+ [cytoplasm] + Sulfate [cytoplasm]. Sulfate transport in via proton symport (periplasm to cytoplasm), no gene assigned. Rhea 28575, 28574; MetaNetX MNXR104466.
- Sodium [periplasm] + Calcium [cytoplasm] <=> Calcium [periplasm] + Sodium [cytoplasm]. Calcium / sodium antiporter (1:1), no gene assigned. Rhea 29258, 29256; MetaNetX MNXR96460.
- Magnesium [periplasm] => Magnesium [cytoplasm]. Magnesium (+2) transport in via diffusion, encoded by G_CUJ45456__46__1 [CUJ45456.1]. Rhea 29827, 29828; MetaNetX MNXR101507.
- H+ [cytoplasm] + 2 Chloride [periplasm] => H+ [periplasm] + 2 Chloride [cytoplasm]. Chloride transport out via proton antiport (2:1) (periplasm), encoded by G_CUJ54407__46__1 [CUJ54407.1]. Rhea 29569, 29567; MetaNetX MNXR96796.
- 2 Citrate + Iron (Fe3+) => Fe(III)dicitrate in the extracellular. Dicitrate Fe(III) binding (spontaneous), spontaneous (no gene).
- ATP [cytoplasm] + Selenate [periplasm] + H2O [cytoplasm] => H+ [cytoplasm] + ADP [cytoplasm] + Phosphate [cytoplasm] + Selenate [cytoplasm]. Selenatenate transport via ABC system (periplasm), encoded by G_CUI48207__46__1 [CUI48207.1] or G_CUI48230__46__1 [CUI48230.1].
- H+ [periplasm] + Phosphate [periplasm] => H+ [cytoplasm] + Phosphate [cytoplasm]. Phosphate reversible transport via symport (periplasm), encoded by G_CUJ30422__46__1 [CUJ30422.1]. Rhea 29939, 29941; MetaNetX MNXR102872.
- Chloride [periplasm] => Chloride [cytoplasm]. Chloride ion transport in via diffusion (periplasm), encoded by G_CUJ54407__46__1 [CUJ54407.1].
- Phosphate [cytoplasm] => Phosphate [periplasm]. Phosphate export via facillated diffusion (periplasm), encoded by G_CUI67368__46__1 [CUI67368.1].
- ATP [cytoplasm] + H2O [cytoplasm] + Thiosulfate [periplasm] => H+ [cytoplasm] + ADP [cytoplasm] + Phosphate [cytoplasm] + Thiosulfate [cytoplasm]. Thiosulfate transport via ABC system (periplasm) (EC 3.6.3.25), encoded by G_CUI68869__46__1 [CUI68869.1]. Rhea 29872, 29873; MetaNetX MNXR104964.
- ATP [cytoplasm] + H2O [cytoplasm] + Sulfate [periplasm] => H+ [cytoplasm] + ADP [cytoplasm] + Phosphate [cytoplasm] + Sulfate [cytoplasm]. Sulfate transport via ABC system (periplasm) (EC 3.6.3.25), encoded by G_CUI68869__46__1 [CUI68869.1]. Rhea 10192, 10193; MetaNetX MNXR104655.
- Acetyl-CoA + Aminomethylphosphonate => 2-N-acetamidomethylphosphonate + CoA in the cytoplasm. Aminoalkylphosphonate N-acetyltransferase, encoded by G_CUJ59548__46__1 [CUJ59548.1].
- ATP [cytoplasm] + H2O [cytoplasm] + Fe(III)hydroxamate [periplasm] => H+ [cytoplasm] + ADP [cytoplasm] + Phosphate [cytoplasm] + Fe(III)hydroxamate [cytoplasm]. Ferric-dicitrate transport via ABC system (periplasm), encoded by G_CUJ43777__46__1 [CUJ43777.1] and G_CUI47298__46__1 [CUI47298.1]. MetaNetX MNXR99519.
- ATP [cytoplasm] + H2O [cytoplasm] + Fe(III)dicitrate [periplasm] => H+ [cytoplasm] + ADP [cytoplasm] + Phosphate [cytoplasm] + Iron (Fe3+) [cytoplasm] + 2 Citrate [cytoplasm]. Iron transport from ferric-dicitrate via ABC system (periplasm), encoded by G_CUI47298__46__1 [CUI47298.1] and G_CUJ43777__46__1 [CUJ43777.1]. MetaNetX MNXR99508.
- ATP [cytoplasm] + H2O [cytoplasm] + Cu+ [cytoplasm] => H+ [cytoplasm] + ADP [cytoplasm] + Phosphate [cytoplasm] + Cu+ [periplasm]. Copper (Cu +1) ABC transporter (periplasm) (EC 3.6.3.54), encoded by G_CUI56964__46__1 [CUI56964.1]. Rhea 25795, 25794; MetaNetX MNXR96949.
- Mercury charged 2 [cytoplasm] + ATP [cytoplasm] + H2O [cytoplasm] => H+ [cytoplasm] + ADP [cytoplasm] + Phosphate [cytoplasm] + Mercury charged 2 [periplasm]. Mercury (Hg+2) ABC transporter (periplasm), encoded by G_CUI56964__46__1 [CUI56964.1]. MetaNetX MNXR100623.
- H+ [periplasm] + Calcium [cytoplasm] => Calcium [periplasm] + H+ [cytoplasm]. Calcium (Ca+2) transport out via proton antiport (periplasm), encoded by G_CUJ33996__46__1 [CUJ33996.1]. MetaNetX MNXR96437.
- H+ [periplasm] + Sodium [cytoplasm] => H+ [cytoplasm] + Sodium [periplasm]. Sodium transport out via proton antiport (cytoplasm to periplasm), encoded by G_CUJ33996__46__1 [CUJ33996.1]. Rhea 29422, 29420; MetaNetX MNXR101803.
- H+ [extracellular] + Silver [cytoplasm] => Silver [extracellular] + H+ [cytoplasm]. Silver transport out via proton antiport, encoded by G_CUI94578__46__1 [CUI94578.1] and G_CUI83648__46__1 [CUI83648.1] and G_CUI76167__46__1 [CUI76167.1]. MetaNetX MNXR95620.
- ATP [cytoplasm] + H2O [cytoplasm] + 2-3-dihydroxybenzoylserine trimer-Fe-III [periplasm] => H+ [cytoplasm] + ADP [cytoplasm] + Phosphate [cytoplasm] + 2-3-dihydroxybenzoylserine trimer-Fe-III [cytoplasm]. 23dhbsz3 Fe III transport via ABC system periplasm, encoded by G_CUJ43777__46__1 [CUJ43777.1] and G_CUI47298__46__1 [CUI47298.1] and G_CUI47320__46__1 [CUI47320.1] and G_CUI47334__46__1 [CUI47334.1]. MetaNetX MNXR97371.
- NADPH + 2 2-3-dihydroxybenzoylserine trimer-Fe-III => 3 H+ + 2 Fe2+ + NADP+ + 2 2-3-dihydroxybenzoylserine trimer in the cytoplasm. Fe(III)-(2,3-dihydroxybenzoylserine)3 reductase via NADPH, encoded by G_CUJ50402__46__1 [CUJ50402.1].
- H+ [periplasm] + Fe2+ [cytoplasm] => Fe2+ [periplasm] + H+ [cytoplasm]. Iron (Fe+2) transport out via proton antiport (periplasm), encoded by G_CUI41675__46__1 [CUI41675.1]. Rhea 29441, 29439; MetaNetX MNXR99506.
- 4 Fe2+ + 4 H+ + O2 => 2 H2O + 4 Iron (Fe3+) in the periplasm. Ferroxidase (EC 1.16.3.1), encoded by G_CUI86824__46__1 [CUI86824.1]. Rhea 11437, 11149; KEGG R00078; MetaNetX MNXR99561.
- ATP [cytoplasm] + H2O [cytoplasm] + Iron (Fe3+) [periplasm] => H+ [cytoplasm] + ADP [cytoplasm] + Phosphate [cytoplasm] + Iron (Fe3+) [cytoplasm]. Iron (III) transport via ABC system (periplasm to cytoplasm) (EC 3.6.3.30), no gene assigned. Rhea 12335, 12332; MetaNetX MNXR99525.
- Fe2+ [periplasm] + H+ [periplasm] => H+ [cytoplasm] + Fe2+ [cytoplasm]. Iron (II) transport in via proton symport (periplasm), encoded by G_CUI28323__46__1 [CUI28323.1] or G_CUI49638__46__1 [CUI49638.1]. Rhea 29579, 29582; MetaNetX MNXR99501.
- Fe2+ [periplasm] => Fe2+ [cytoplasm]. Iron (+2) transport in via permease (no H+), encoded by G_CUJ21079__46__1 [CUJ21079.1]. Rhea 28488, 28487; MetaNetX MNXR99505.
- ATP [cytoplasm] + Ferrichrome [periplasm] + H2O [cytoplasm] => H+ [cytoplasm] + ADP [cytoplasm] + Phosphate [cytoplasm] + Ferrichrome [cytoplasm]. Ferrichrome transport via ABC system (periplasm) (EC 3.6.3.34), encoded by G_CUJ43777__46__1 [CUJ43777.1] and G_CUI47298__46__1 [CUI47298.1] and G_CUI47320__46__1 [CUI47320.1]. MetaNetX MNXR99535.
- ATP [cytoplasm] + H2O [cytoplasm] + Fe-enterobactin [periplasm] => H+ [cytoplasm] + ADP [cytoplasm] + Phosphate [cytoplasm] + Fe-enterobactin [cytoplasm]. Fe-enterobactin transport via ABC system (periplasm) (EC 3.6.3.34), encoded by (G_CUJ43777__46__1 [CUJ43777.1] and G_CUI47298__46__1 [CUI47298.1] and G_CUI47320__46__1 [CUI47320.1]) or G_CUI47334__46__1 [CUI47334.1]. MetaNetX MNXR99546.
- NADPH + 2 Fe-enterobactin => H+ + 2 Fe2+ + NADP+ + 2 Enterochelin in the cytoplasm. Fe-enterobactin reduction via nadph, encoded by G_CUJ50402__46__1 [CUJ50402.1].
- H+ [periplasm] + Mercury charged 2 [cytoplasm] => H+ [cytoplasm] + Mercury charged 2 [periplasm]. Mercury (Hg+2) transport out via proton antiport (periplasm), encoded by G_CUI41675__46__1 [CUI41675.1]. MetaNetX MNXR100624.
- O2 + Isethionic acid + Reduced FMN => H+ + Sulfite + H2O + FMN + Glycolaldehyde in the cytoplasm. FMNH2-dependent monooxygenase (EC 1.14.14.5), encoded by G_CUI82327__46__1 [CUI82327.1]. Rhea 29718, 29715; MetaNetX MNXR99485.
- O2 + Reduced FMN + Ethanesulfonate => H+ + Sulfite + H2O + FMN + Acetaldehyde in the cytoplasm. FMNH2-dependent monooxygenase (ethanesulfonate), encoded by G_CUI82327__46__1 [CUI82327.1]. Rhea 29730, 29727; MetaNetX MNXR99489.
- O2 + Butanesulfonate + Reduced FMN => Butanal + H+ + Sulfite + H2O + FMN in the cytoplasm. FMNH2-dependent monooxygenase (butanesulfonate) (EC 1.14.14.5), encoded by G_CUI82327__46__1 [CUI82327.1]. MetaNetX MNXR99491.
- O2 + Sulfoacetate + Reduced FMN => H+ + Sulfite + Glyoxylate + H2O + FMN in the cytoplasm. FMNH2-dependent monooxygenase (sulfoacetate), encoded by G_CUI82327__46__1 [CUI82327.1]. Rhea 29312, 29311; MetaNetX MNXR99495.
- O2 + Reduced FMN + Methanesulfonate => H+ + Formaldehyde + Sulfite + H2O + FMN in the cytoplasm. FMNH2-dependent monooxygenase (methanesulfonate) (EC 1.14.14.34, 1.14.14.5), encoded by G_CUI82327__46__1 [CUI82327.1]. Rhea 29307, 29309; KEGG R10206; MetaNetX MNXR99487.
- 2 Fe(III)dicitrate + NADPH => H+ + 2 Fe2+ + NADP+ + 4 Citrate in the cytoplasm. Ferric-dicitrate reductase via nadph, encoded by G_CUJ50402__46__1 [CUJ50402.1].
- H+ [periplasm] + Potassium [periplasm] => H+ [cytoplasm] + Potassium [cytoplasm]. Potassium transport in via proton symport (periplasm), encoded by G_CUI98582__46__1 [CUI98582.1] or G_CUI98549__46__1 [CUI98549.1]. Rhea 28490, 28493; MetaNetX MNXR100951.
- H+ [periplasm] + Potassium [cytoplasm] => H+ [cytoplasm] + Potassium [periplasm]. Potassium transport out via proton antiport (periplasm), encoded by G_CUJ33996__46__1 [CUJ33996.1] or G_CUJ51932__46__1 [CUJ51932.1]. Rhea 29470, 29467; MetaNetX MNXR100939.
- ATP [cytoplasm] + H2O [cytoplasm] + Potassium [periplasm] => H+ [cytoplasm] + ADP [cytoplasm] + Phosphate [cytoplasm] + Potassium [cytoplasm]. Potassium ABC transporter (periplasm) (EC 3.6.3.10, 3.6.3.12), encoded by G_CUJ52685__46__1 [CUJ52685.1] and G_CUJ52668__46__1 [CUJ52668.1] and (G_CUJ52650__46__1 [CUJ52650.1] or G_CUJ52650__46__1 [CUJ52650.1]). Rhea 16777, 16778; MetaNetX MNXR100657.
- ATP [cytoplasm] + Nickel [periplasm] + H2O [cytoplasm] => H+ [cytoplasm] + Nickel [cytoplasm] + ADP [cytoplasm] + Phosphate [cytoplasm]. Nickel transport via ABC system (uptake, periplasm) (EC 3.6.3.24), encoded by G_CUJ67075__46__1 [CUJ67075.1]. Rhea 15557, 15558; MetaNetX MNXR101959.
- Nickel [cytoplasm] + H+ [periplasm] => H+ [cytoplasm] + Nickel [periplasm]. Nickle (Ni+2) transport out via proton antiport (periplasm), encoded by G_CUI41675__46__1 [CUI41675.1] or G_CUI69771__46__1 [CUI69771.1]. MetaNetX MNXR101956.
- Nickel [periplasm] => Nickel [cytoplasm]. Nickel (+2) transport in via permease (no H+), encoded by G_CUJ36536__46__1 [CUJ36536.1]. Rhea 29833, 29831; MetaNetX MNXR101958.
- Nickel [cytoplasm] + ATP [cytoplasm] + H2O [cytoplasm] => H+ [cytoplasm] + ADP [cytoplasm] + Phosphate [cytoplasm] + Nickel [periplasm]. Nickle (Ni+2) ABC transporter (periplasm) (EC 3.6.3.24), encoded by G_CUI56964__46__1 [CUI56964.1]. Rhea 15560, 15559; MetaNetX MNXR101955.
- ATP [cytoplasm] + Copper [cytoplasm] + H2O [cytoplasm] => Copper [periplasm] + H+ [cytoplasm] + ADP [cytoplasm] + Phosphate [cytoplasm]. Copper (Cu+2) ABC transporter (periplasm) (EC 3.6.3.4), encoded by G_CUI56964__46__1 [CUI56964.1] or G_CUJ05574__46__1 [CUJ05574.1] or G_CUJ38411__46__1 [CUJ38411.1] or G_CUJ23150__46__1 [CUJ23150.1]. Rhea 10376, 10377; MetaNetX MNXR96950.
- Copper [periplasm] => Copper [cytoplasm]. Copper transport in via permease (no H+), encoded by G_CUJ21079__46__1 [CUJ21079.1]. Rhea 28705, 28706; MetaNetX MNXR96951.
- Cadmium [cytoplasm] + ATP [cytoplasm] + H2O [cytoplasm] => H+ [cytoplasm] + Cadmium [periplasm] + ADP [cytoplasm] + Phosphate [cytoplasm]. Cadmium (Cd+2) ABC transporter (periplasm) (EC 3.6.3.46, 3.6.3.3), encoded by G_CUJ05574__46__1 [CUJ05574.1] or G_CUI56964__46__1 [CUI56964.1]. Rhea 12134, 12135; MetaNetX MNXR96495.
- Cadmium [periplasm] => Cadmium [cytoplasm]. Cadmium (+2) transport in via permease (no H+), encoded by G_CUJ21079__46__1 [CUJ21079.1]. Rhea 28709, 28708; MetaNetX MNXR96499.
- Cadmium [cytoplasm] + H+ [periplasm] => H+ [cytoplasm] + Cadmium [periplasm]. Cadmium (Cd+2) transport out via proton antiport (periplasm), encoded by G_CUI69771__46__1 [CUI69771.1]. Rhea 28740, 28741; MetaNetX MNXR96497.
- Zinc [periplasm] => Zinc [cytoplasm]. Zinc transport in via permease (no H+), encoded by G_CUJ21079__46__1 [CUJ21079.1]. Rhea 29353, 29351; MetaNetX MNXR105280.
- H+ [periplasm] + Zinc [cytoplasm] => H+ [cytoplasm] + Zinc [periplasm]. Zinc (Zn+2) transport out via proton antiport (periplasm), encoded by G_CUI69771__46__1 [CUI69771.1]. Rhea 28842, 28840; MetaNetX MNXR105278.
- Zinc [periplasm] + ATP [cytoplasm] + H2O [cytoplasm] => H+ [cytoplasm] + ADP [cytoplasm] + Phosphate [cytoplasm] + Zinc [cytoplasm]. Zinc (Zn+2) transport via ABC system (periplasm) (EC 3.6.3.5), encoded by G_CUI94791__46__1 [CUI94791.1] and G_CUI94815__46__1 [CUI94815.1] and G_CUI94773__46__1 [CUI94773.1]. Rhea 29796, 29798; MetaNetX MNXR105281.
- Zinc [cytoplasm] + ATP [cytoplasm] + H2O [cytoplasm] => H+ [cytoplasm] + ADP [cytoplasm] + Phosphate [cytoplasm] + Zinc [periplasm]. Zinc (Zn+2) ABC transporter, efflux (periplasm) (EC 3.6.3.5), encoded by G_CUI56964__46__1 [CUI56964.1]. Rhea 20622, 20624; MetaNetX MNXR105277.
- Co2+ [periplasm] => Co2+ [cytoplasm]. Cobalt transport in via permease (no H+), encoded by G_CUJ36536__46__1 [CUJ36536.1]. Rhea 28579, 28580; MetaNetX MNXR96821.
- H+ [periplasm] + Co2+ [cytoplasm] => H+ [cytoplasm] + Co2+ [periplasm]. Cobalt (Co+2) transport out via proton antiport (periplasm), encoded by G_CUI69771__46__1 [CUI69771.1]. MetaNetX MNXR96820.
- ATP [cytoplasm] + Co2+ [cytoplasm] + H2O [cytoplasm] => H+ [cytoplasm] + ADP [cytoplasm] + Phosphate [cytoplasm] + Co2+ [periplasm]. Cobalt (Co+2) ABC transporter (periplasm), encoded by G_CUI56964__46__1 [CUI56964.1]. Rhea 32782, 32779; MetaNetX MNXR96819.
- Manganese [periplasm] => Manganese [cytoplasm]. Manganese transport in via permease (no H+), encoded by G_CUJ21079__46__1 [CUJ21079.1]. Rhea 28702, 28699; MetaNetX MNXR101670.
- Manganese [cytoplasm] + H+ [periplasm] => H+ [cytoplasm] + Manganese [periplasm]. Manganese (Mn+2) transport out via proton antiport (periplasm), encoded by G_CUI69771__46__1 [CUI69771.1]. MetaNetX MNXR101669.

Genes: G_CUI98582__46__1, G_CUI98549__46__1, G_CUJ66201__46__1, G_CUI67250__46__1, G_CUI46719__46__1, G_CUI86824__46__1, G_CUI28323__46__1, G_CUI49638__46__1, G_CUJ52685__46__1, G_CUJ52668__46__1, G_CUJ52650__46__1, G_CUI95914__46__1, G_CUJ11721__46__1, G_CUI44974__46__1, G_CUI45005__46__1, G_CUJ27700__46__1, G_CUJ27748__46__1, G_CUJ27723__46__1, G_CUJ27670__46__1, G_CUJ23821__46__1, G_CUJ23795__46__1, G_CUJ23770__46__1, G_CUJ67075__46__1, G_CUI56964__46__1, G_CUJ05574__46__1, G_CUJ38411__46__1, G_CUJ23150__46__1, G_CUJ33996__46__1, G_CUJ51932__46__1, G_CUJ21079__46__1, G_CUJ36536__46__1, G_CUJ45456__46__1, G_CUJ54407__46__1, G_CUI48207__46__1, G_CUI48230__46__1, G_CUJ30422__46__1, G_CUI67368__46__1, G_CUI68869__46__1, G_CUJ59548__46__1, G_CUI69771__46__1, G_CUI41675__46__1, G_CUJ43777__46__1, G_CUI47298__46__1, G_CUI94791__46__1, G_CUI94815__46__1, G_CUI94773__46__1, G_CUI94578__46__1, G_CUI83648__46__1, G_CUI76167__46__1, G_CUI47320__46__1, G_CUI47334__46__1, G_CUI82327__46__1, G_CUJ50402__46__1